GCA_025147325.1 (dienerlab/2026_strain_course): long-chain fatty acid activation
Organism: an organism or community that the file does not name
33 reactions and 2 genes.

reaction | equation | compartment | EC | gene rule | PMID
Butanoate:CoA ligase (AMP-forming) | ATP + CoA + Butyrate -> H+ + AMP + PPi + Butyryl-CoA | cytosol | 6.2.1.2, 6.2.1.3 | CP102262_1_558 or CP102262_1_865 | -
Palmitate:CoA ligase (AMP-forming) | ATP + CoA + Palmitate -> H+ + AMP + PPi + Palmitoyl-CoA | cytosol | 6.2.1.2, 6.2.1.3 | CP102262_1_558 or CP102262_1_865 | -
FACOAL140(ISO) | ATP + CoA + fa1 -> AMP + PPi + fa1coa | cytosol | 6.2.1.2, 6.2.1.3 | CP102262_1_558 or CP102262_1_865 | -
FACOAL150(anteiso) | ATP + CoA + fa4 -> AMP + PPi + fa4coa | cytosol | 6.2.1.2, 6.2.1.3 | CP102262_1_558 or CP102262_1_865 | -
FACOAL150(ISO) | ATP + CoA + fa3 -> AMP + PPi + fa3coa | cytosol | 6.2.1.2, 6.2.1.3 | CP102262_1_558 or CP102262_1_865 | -
FACOAL160(ISO) | ATP + CoA + fa6 -> AMP + PPi + fa6coa | cytosol | 6.2.1.2, 6.2.1.3 | CP102262_1_558 or CP102262_1_865 | -
FACOAL170(anteiso) | ATP + CoA + fa12 -> AMP + PPi + fa12coa | cytosol | 6.2.1.2, 6.2.1.3 | CP102262_1_558 or CP102262_1_865 | -
FACOAL170(ISO) | ATP + CoA + fa11 -> AMP + PPi + fa11coa | cytosol | 6.2.1.2, 6.2.1.3 | CP102262_1_558 or CP102262_1_865 | -
acyl-coenzyme A ligase | ATP + CoA + Myristic acid -> H+ + AMP + PPi + Myristoyl-CoA | cytosol | 6.2.1.2, 6.2.1.3 | CP102262_1_558 or CP102262_1_865 | -
fatty-acid-CoA ligase (decanoate transport via vectoral Co-A coupling) | ATP [cytosol] + CoA [cytosol] + H+ [extracellular space] + Decanoate [extracellular space] -> 2 H+ [cytosol] + AMP [cytosol] + PPi [cytosol] + Decanoyl-CoA [cytosol] | several | 6.2.1.2, 6.2.1.3 | CP102262_1_558 or CP102262_1_865 | -
fatty-acid-CoA ligase (dodecanoate transport via vectoral Co-A coupling) | ATP [cytosol] + CoA [cytosol] + H+ [extracellular space] + ddca [extracellular space] -> 2 H+ [cytosol] + AMP [cytosol] + PPi [cytosol] + Lauroyl-CoA [cytosol] | several | 6.2.1.2, 6.2.1.3 | CP102262_1_558 or CP102262_1_865 | -
fatty-acid-CoA ligase (tetradecanoate transport via vectoral Co-A coupling) | ATP [cytosol] + CoA [cytosol] + H+ [extracellular space] + Myristic acid [extracellular space] -> 2 H+ [cytosol] + AMP [cytosol] + PPi [cytosol] + Myristoyl-CoA [cytosol] | several | 6.2.1.2, 6.2.1.3 | CP102262_1_558 or CP102262_1_865 | -
fatty-acid-CoA ligase (tetradecenoate transport via vectoral Co-A coupling) | ATP [cytosol] + CoA [cytosol] + H+ [extracellular space] + tetradecenoate [extracellular space] -> H+ [cytosol] + AMP [cytosol] + PPi [cytosol] + Tetradecenoyl-CoA [cytosol] | several | 6.2.1.2, 6.2.1.3 | CP102262_1_558 or CP102262_1_865 | -
fatty-acid-CoA ligase (hexadecanoate transport via vectoral Co-A coupling) | ATP [cytosol] + CoA [cytosol] + H+ [extracellular space] + Palmitate [extracellular space] -> 2 H+ [cytosol] + AMP [cytosol] + PPi [cytosol] + Palmitoyl-CoA [cytosol] | several | 6.2.1.2, 6.2.1.3 | CP102262_1_558 or CP102262_1_865 | -
fatty-acid-CoA ligase (hexadecenoate transport via vectoral Co-A coupling) | ATP [cytosol] + CoA [cytosol] + H+ [extracellular space] + hexadecenoate [extracellular space] -> H+ [cytosol] + AMP [cytosol] + PPi [cytosol] + Hexadecenoyl-CoA [cytosol] | several | 6.2.1.2, 6.2.1.3 | CP102262_1_558 or CP102262_1_865 | -
fatty-acid-CoA ligase (octadecanoate transport via vectoral Co-A coupling) | ATP [cytosol] + CoA [cytosol] + H+ [extracellular space] + ocdca [extracellular space] -> 2 H+ [cytosol] + AMP [cytosol] + PPi [cytosol] + strcoa [cytosol] | several | 6.2.1.2, 6.2.1.3 | CP102262_1_558 or CP102262_1_865 | -
fatty-acid-CoA ligase (octadecenoate transport via vectoral Co-A coupling) | ATP [cytosol] + CoA [cytosol] + H+ [extracellular space] + octadecenoate [extracellular space] -> H+ [cytosol] + AMP [cytosol] + PPi [cytosol] + Octadecenoyl-CoA [cytosol] | several | 6.2.1.2, 6.2.1.3 | CP102262_1_558 or CP102262_1_865 | -
fatty-acid-CoA ligase (hexanoate transport via vectoral Co-A coupling) | ATP [cytosol] + CoA [cytosol] + H+ [extracellular space] + Hexanoate [extracellular space] -> 2 H+ [cytosol] + AMP [cytosol] + PPi [cytosol] + Hexanoyl-CoA [cytosol] | several | 6.2.1.2, 6.2.1.3 | CP102262_1_558 or CP102262_1_865 | -
fatty-acid-CoA ligase (octanoate transport via vectoral Co-A coupling) | ATP [cytosol] + CoA [cytosol] + H+ [extracellular space] + octanoate [extracellular space] -> 2 H+ [cytosol] + AMP [cytosol] + PPi [cytosol] + Octanoyl-CoA [cytosol] | several | 6.2.1.2, 6.2.1.3 | CP102262_1_558 or CP102262_1_865 | -
octanoyl-CoA ligase | ATP + CoA + octanoate -> H+ + AMP + PPi + Octanoyl-CoA | cytosol | 6.2.1.2, 6.2.1.3 | CP102262_1_558 or CP102262_1_865 | -
fatty-acid--CoA ligase (octadecynoate) | ATP + CoA + octadecynoate -> AMP + PPi + Octadecynoyl-CoA | cytosol | 6.2.1.2, 6.2.1.3 | CP102262_1_558 or CP102262_1_865 | -
acyl-coenzyme A ligase | ATP + CoA + ocdca -> H+ + AMP + PPi + strcoa | cytosol | 6.2.1.2, 6.2.1.3 | CP102262_1_558 or CP102262_1_865 | -
acyl-coenzyme A ligase | ATP + CoA + ddca -> H+ + AMP + PPi + Lauroyl-CoA | cytosol | 6.2.1.2, 6.2.1.3 | CP102262_1_558 or CP102262_1_865 | -
fatty-acid--CoA ligase (decanoate), peroxisomal | ATP + CoA + Decanoate -> H+ + AMP + PPi + Decanoyl-CoA | cytosol | 6.2.1.2, 6.2.1.3 | CP102262_1_558 or CP102262_1_865 | -
fatty-acid--CoA ligase (Iso-C16:1) | ATP + CoA + Fatty acid (Iso-C16:1) <-> H+ + AMP + PPi + Iso-C16:1 CoA | cytosol | 6.2.1.2, 6.2.1.3 | CP102262_1_558 or CP102262_1_865 | -
fatty-acid--CoA ligase (anteiso-C17:1) | ATP + CoA + Fatty acid (Anteiso-C17:1) <-> H+ + AMP + PPi + Anteiso-C17:1 CoA | cytosol | 6.2.1.2, 6.2.1.3 | CP102262_1_558 or CP102262_1_865 | -
fatty-acid--CoA ligase (Iso-C17:1) | ATP + CoA + Fatty acid (Iso-C17:1) <-> H+ + AMP + PPi + Iso-C17:1 CoA | cytosol | 6.2.1.2, 6.2.1.3 | CP102262_1_558 or CP102262_1_865 | -
fatty-acid--CoA ligase (Iso-C14:0) | ATP + CoA + fa1 -> AMP + PPi + Iso-C14:0 CoA | cytosol | 6.2.1.2, 6.2.1.3 | CP102262_1_558 or CP102262_1_865 | -
fatty-acid--CoA ligase (anteiso-C15:0) | ATP + CoA + fa4 -> AMP + PPi + Anteiso-C15:0 CoA | cytosol | 6.2.1.2, 6.2.1.3 | CP102262_1_558 or CP102262_1_865 | -
fatty-acid--CoA ligase (Iso-C15:0) | ATP + CoA + fa3 -> AMP + PPi + Iso-C15:0 CoA | cytosol | 6.2.1.2, 6.2.1.3 | CP102262_1_558 or CP102262_1_865 | -
fatty-acid--CoA ligase (Iso-C16:0) | ATP + CoA + fa6 -> AMP + PPi + Iso-C16:0 CoA | cytosol | 6.2.1.2, 6.2.1.3 | CP102262_1_558 or CP102262_1_865 | -
fatty-acid--CoA ligase (Iso-C17:0) | ATP + CoA + fa11 -> AMP + PPi + Iso-C17:0 CoA | cytosol | 6.2.1.2, 6.2.1.3 | CP102262_1_558 or CP102262_1_865 | -
acyl coa transferase (c18:1(c9)) | ATP + CoA + Oleate -> H+ + AMP + PPi + cis-octadec-9-enoyl-coa | cytosol | 6.2.1.2, 6.2.1.3 | CP102262_1_558 or CP102262_1_865 | -